Organism: Escherichia coli (strain UTI89 / UPEC)
Category: Metabolite Pathway / Metabolic
Propagated by homology from SMP0002100

Summary
Trehalose is a disaccharide made of two glucose molecules that can be used as a store of energy, as well as water retention and protection from freezing at low temperatures. In this pathway, glucose-6-phosphate from the galactose metabolism pathway combines with uridine diphosphate glucose to form alpha,alpha-trehalose 6-phosphate, as well as uridine 5’-diphosphate and a hydrogen ion as byroducts in a reaction catalyzed by alpha,alpha-trehalose-phosphate synthase [UDP-forming]. Following this, alpha,alpha-trehalose 6-phosphate is converted to alpha,alpha-trehalose following the hydrolytic cleavage of its phosphate group by trehalose-phosphate phosphatase. Alpha,alpha-trehalose can then function as energy stores until it is broken down as a part of the trehalose degradation pathway when needed.

References
PMID 8045430, PMID 9097040, PMID 9278503, PMID 1310094

Pathway: Trehalose Biosynthesis I (SMP0509354)